# Viral life cycle - HIV-1 - Mycolicibacterium smegmatis INHR1
KEGG pathway msn03250
Organism: Mycolicibacterium smegmatis INHR1 (Prokaryotes > Bacteria > Actinomycetota > Mycolicibacterium)
Genes are placed on KEGG's reference pathway by orthology. The organism may not use every step.
Class: Genetic Information Processing > Information processing in viruses

[Genes]
- LI99_00120: peptidylprolyl isomerase [K03767; EC 5.2.1.8]
